A KEGG organism pathway
Organism: Sphingomonas sp. LM7 (Prokaryotes > Bacteria > Alphaproteobacteria > Sphingomonas)
The steps and any description are KEGG's general ones. This genome's genes are matched to them by orthology.

## Genes
* BXU08_07665: DNA-directed RNA polymerase subunit beta [K03043; EC 2.7.7.6]
* BXU08_07670: DNA-directed RNA polymerase subunit beta' [K03046; EC 2.7.7.6]
* BXU08_18730: DNA-directed RNA polymerase subunit alpha [K03040; EC 2.7.7.6]
* BXU08_13465: DNA-directed RNA polymerase subunit omega [K03060; EC 2.7.7.6]
* BXU08_12315: DNA primase [K03048]

This pathway is RNA polymerase - Sphingomonas sp. LM7.
KEGG pathway splm03020
Class: Genetic Information Processing > Transcription
